One subsystem of Sphingobium_AP49_pacbio.gbk_genome_proteins_newids (pranjan77/syncom_tests), a genome-scale metabolic model of an organism or community that the file does not name: 5 reactions.
The model file names no subsystems; reactions are grouped by the subsystem or pathway that their identifiers have in BiGG, VMH, KEGG or MetaCyc, so a group may be only a fragment of its pathway.

- GDP-D-mannose + H2O + 2 Nicotinamide adenine dinucleotide -> GDP D mannuronate + 3 H+ + 2 Nicotinamide adenine dinucleotide - reduced in the cytosol. GDP mannose 6 dehydrogenase, no gene assigned.
- 5 GDP D mannuronate [cytosol] + H2O [cytosol] -> 5 GDP [cytosol] + 5 H+ [periplasm] + Prealginate KT2440 beta 1 4 linked copolymers of beta D mannuronic acid 5 units [periplasm]. Prealginate biosynthesis from KT2440, no gene assigned.
- 4 Acetyl-CoA [cytosol] + Prealginate KT2440 beta 1 4 linked copolymers of beta D mannuronic acid 5 units [periplasm] -> 4 Coenzyme A [cytosol] + Polymer 5 units of D mannuronate 4 units acetylated [periplasm]. O Acetylation of Alginate  4 units   acetyl coa dependent, no gene assigned.
- Polymer 5 units of D mannuronate 4 units acetylated <-> Alginate 4 units of acetylated D mannuronate and one unit ofL guluronate in the periplasm. Alginate C5 mannuronate epimerase, no gene assigned.
- Alginate 4 units of acetylated D mannuronate and one unit ofL guluronate [periplasm] -> Alginate 4 units of acetylated D mannuronate and one unit ofL guluronate [extracellular space]. Alginate secretion  AlgE dependent, no gene assigned.

Subsystem: Alginate biosynthesis